EMBL GEMs Blautia obeum 2789STDY5608838: Nitrogen metabolism
Organism: Blautia obeum 2789STDY5608838
4 reactions and 4 genes.
The model file names no subsystems; reactions are grouped by the subsystem or pathway that their identifiers have in BiGG, VMH, KEGG or MetaCyc, so a group may be only a fragment of its pathway.

- ATP + CO2 + Ammonium ⇌ ADP + Carbamoyl phosphate + 2 H+ in the cytosol. Carbamate kinase (EC 2.7.2.2), encoded by WP_008703267.1.
- Menaquinol 8 [cytosol] + Nitrate [periplasm] → Menaquinone 8 [cytosol] + H2O [periplasm] + Nitrite [periplasm]. Nitrate reductase (Menaquinol-8) (periplasm) (EC 1.7.99.4), no gene assigned.
- 3 Menaquinol 8 [cytosol] + 2 H+ [periplasm] + Nitrite [periplasm] → 3 Menaquinone 8 [cytosol] + 2 H2O [periplasm] + Ammonium [periplasm]. Nitrite Reductase (Menaquinole-8, periplasm), no gene assigned.
- 2 H+ + 2 Nitric oxide + 2 Rubredoxin reduced → H2O + Nitrous oxide + 2 Rubredoxin oxidized in the cytosol. Nitric oxide reductase (rubredoxin), encoded by (WP_008705373.1 and WP_055053472.1) or (WP_055053472.1 and WP_055053845.1).

Genes: WP_008703267.1, WP_008705373.1, WP_055053472.1, WP_055053845.1